# Cardiolipin Biosynthesis CL(i-14:0/15:0/i-17:0/a-21:0) (SMP0681282)

Organism: Rattus norvegicus
Category: Metabolite Pathway / Metabolic
Propagated by homology from SMP0233204

## Description
Cardiolipin (CL) is an important component of the inner mitochondrial membrane where it constitutes about 20% of the total lipid composition. It is essential for the optimal function of numerous enzymes that are involved in mitochondrial energy metabolism (Wikipedia). Cardiolipin biosynthesis occurs mainly in the mitochondria, but there also exists an alternative synthesis route for CDP-diacylglycerol that takes place in the endoplasmic reticulum. This second route may supplement this pathway. All membrane-localized enzymes are coloured dark green in the image. First, dihydroxyacetone phosphate (or glycerone phosphate) from glycolysis is used by the cytosolic enzyme glycerol-3-phosphate dehydrogenase [NAD(+)] to synthesize sn-glycerol 3-phosphate. Second, the mitochondrial outer membrane enzyme glycerol-3-phosphate acyltransferase esterifies an acyl-group to the sn-1 position of sn-glycerol 3-phosphate to form 1-acyl-sn-glycerol 3-phosphate (lysophosphatidic acid or LPA). Third, the enzyme 1-acyl-sn-glycerol-3-phosphate acyltransferase converts LPA into phosphatidic acid (PA or 1,2-diacyl-sn-glycerol 3-phosphate) by esterifying an acyl-group to the sn-2 position of the glycerol backbone. PA is then transferred to the inner mitochondrial membrane to continue cardiolipin synthesis. Fourth, magnesium-dependent phosphatidate cytidylyltransferase catalyzes the conversion of PA into CDP-diacylglycerol. Fifth, CDP-diacylglycerol--glycerol-3-phosphate 3-phosphatidyltransferase synthesizes phosphatidylglycerophosphate (PGP). Sixth, phosphatidylglycerophosphatase and protein-tyrosine phosphatase dephosphorylates PGP to form phosphatidylglycerol (PG). Last, cardiolipin synthase catalyzes the synthesis of cardiolipin by transferring a phosphatidyl group from a second CDP-diacylglycerol to PG. It requires a divalent metal cation cofactor.

## References
PMID 15057822, PMID 22673903, PMID 15489334, PMID 15632090